KBase model GCF_001412595.1: Glycolysis / Gluconeogenesis
Organism: Massilia sp. WG5
19 reactions and 44 genes.
The model file names no subsystems; reactions are grouped by the subsystem or pathway that their identifiers have in BiGG, VMH, KEGG or MetaCyc, so a group may be only a fragment of its pathway.

reaction | equation | compartment | EC | gene rule | PMID
D-Glyceraldehyde-3-phosphate:NAD+ oxidoreductase(phosphorylating) | NAD + Phosphate + Glyceraldehyde3-phosphate <=> NADH + H+ + 1,3-Bisphospho-D-glycerate | cytosol | 1.2.1.12, 1.2.1.59 | AM586_RS06605 | -
ATP:3-phospho-D-glycerate 1-phosphotransferase | ATP + 3-Phosphoglycerate <=> ADP + 1,3-Bisphospho-D-glycerate | cytosol | 2.7.2.3 | AM586_RS25315 | -
GTP:oxaloacetate carboxy-lyase (adding GTP;phosphoenolpyruvate-forming) | Oxaloacetate + GTP => CO2 + GDP + Phosphoenolpyruvate | cytosol | 4.1.1.32 | AM586_RS00205 | -
ATP:pyruvate 2-O-phosphotransferase | ATP + Pyruvate <=> ADP + Phosphoenolpyruvate + H+ | cytosol | 2.7.1.40 | AM586_RS25310 and AM586_RS14125 and AM586_RS12115 | -
2-phospho-D-glycerate hydro-lyase (phosphoenolpyruvate-forming) | 2-Phospho-D-glycerate <=> H2O + Phosphoenolpyruvate | cytosol | 4.2.1.11 | AM586_RS21540 | -
(S)-Lactate:NAD+ oxidoreductase | NAD + L-Lactate <=> NADH + Pyruvate + H+ | cytosol | 1.1.1.27 | AM586_RS21600 and AM586_RS10230 and AM586_RS16315 | -
pyruvate:thiamin diphosphate acetaldehydetransferase (decarboxylating) | Pyruvate + TPP + H+ => CO2 + 2-Hydroxyethyl-ThPP | cytosol | 1.2.4.1, 2.2.1.6, 4.1.1.1 | (AM586_RS20135 and AM586_RS20130 and AM586_RS16855) or AM586_RS23120 | -
2-(alpha-Hydroxyethyl)thiamine diphosphate:lipoamide | Lipoamide + 2-Hydroxyethyl-ThPP <=> TPP + S-Acetyldihydrolipoamide | cytosol | 1.2.4.1 | AM586_RS23120 | -
acetyl-CoA:enzyme N6-(dihydrolipoyl)lysine S-acetyltransferase | Acetyl-CoA + Dihydrolipoamide <=> CoA + S-Acetyldihydrolipoamide | cytosol | 2.3.1.12 | AM586_RS23115 or AM586_RS20085 | -
D-glyceraldehyde-3-phosphate aldose-ketose-isomerase | Glyceraldehyde3-phosphate <=> Glycerone-phosphate | cytosol | 5.3.1.1 | AM586_RS19950 | -
2-Phospho-D-glycerate 2,3-phosphomutase | 2-Phospho-D-glycerate <=> 3-Phosphoglycerate | cytosol | 5.4.2.1, 5.4.2.11, 5.4.2.12 | AM586_RS02035 | -
Ethanol:NAD+ oxidoreductase | NAD + Ethanol <=> NADH + H+ + Acetaldehyde | cytosol | 1.1.1.1, 1.1.1.71 | AM586_RS23325 and AM586_RS00925 and AM586_RS01195 and AM586_RS13965 | -
Acetaldehyde:NAD+ oxidoreductase | H2O + NAD + Acetaldehyde => NADH + Acetate + 2 H+ | cytosol | 1.2.1.3, 1.2.1.5 | AM586_RS06430 and AM586_RS16850 and AM586_RS04635 and AM586_RS11175 and AM586_RS11340 and AM586_RS06095 and AM586_RS27530 and AM586_RS25610 and AM586_RS27515 | -
Acetate:CoA ligase (AMP-forming) | ATP + CoA + Acetate <=> PPi + AMP + Acetyl-CoA + H+ | cytosol | 6.2.1.1 | AM586_RS07040 and AM586_RS20100 and AM586_RS18320 | -
alpha-D-Glucose 1-phosphate 1,6-phosphomutase | Glucose-1-phosphate <=> D-glucose-6-phosphate | cytosol | 5.4.2.2, 5.4.2.5 | AM586_RS23360 and AM586_RS24275 | -
alpha-D-Glucose 6-phosphate ketol-isomerase | D-glucose-6-phosphate <=> beta-D-Glucose 6-phosphate | cytosol | 5.1.3.15, 5.3.1.9 | AM586_RS21985 | -
beta-D-Glucose 6-phosphate ketol-isomerase | beta-D-Glucose 6-phosphate <=> D-fructose-6-phosphate | cytosol | 5.3.1.9 | AM586_RS21985 | -
ATP:beta-D-glucose 6-phosphotransferase | ATP + beta-D-Glucose <=> ADP + H+ + beta-D-Glucose 6-phosphate | cytosol | 2.7.1.1, 2.7.1.2 | AM586_RS23300 and AM586_RS23280 and AM586_RS15730 and AM586_RS06685 | -
D-glucose 1-epimerase | D-Glucose <=> beta-D-Glucose | cytosol | 5.1.3.3 | AM586_RS16775 and AM586_RS07275 and AM586_RS24065 | -

Genes: AM586_RS23120, AM586_RS25310, AM586_RS14125, AM586_RS12115, AM586_RS06605, AM586_RS06430, AM586_RS16850, AM586_RS04635, AM586_RS11175, AM586_RS11340, AM586_RS06095, AM586_RS27530, AM586_RS25610, AM586_RS27515, AM586_RS00205, AM586_RS21985, AM586_RS21600, AM586_RS10230, AM586_RS16315, AM586_RS19950, AM586_RS23115, AM586_RS20085, AM586_RS23300, AM586_RS23280, AM586_RS15730, AM586_RS06685, AM586_RS25315, AM586_RS02035, AM586_RS23325, AM586_RS00925, AM586_RS01195, AM586_RS13965, AM586_RS20135, AM586_RS20130, AM586_RS16855, AM586_RS21540, AM586_RS07040, AM586_RS20100, AM586_RS18320, AM586_RS23360, AM586_RS24275, AM586_RS16775, AM586_RS07275, AM586_RS24065